One subsystem of Path2Models BMID000000141312, a genome-scale metabolic model of Metallosphaera cuprina (strain Ar-4): 2 reactions and 6 genes.
The model assigns no subsystems; reactions are grouped by the KEGG pathway of their KEGG reaction, so a group may be only a fragment of its pathway. Arrows are two-way because the pipeline did not curate directions.

- H2O + crotonoyl-CoA(4-) ⇌ (S)-3-hydroxybutanoyl-CoA(4-) in the intracellular. (S)-3-Hydroxybutanoyl-CoA hydro-lyase (EC 4.2.1.-, 4.2.1.116, 4.2.1.17, 4.2.1.55), encoded by MCUP_RS07915 or MetaCyc_GHTI_1466_MONOMER or MetaCyc_GHTI_1704_MONOMER or MetaCyc_GHTI_1716_MONOMER or MetaCyc_GHTI_1717_MONOMER.
- H2O + Benzoyl phosphate ⇌ 2 H(+) + benzoate + phosphate in the intracellular. Benzoyl phosphate phosphohydrolase (EC 3.6.1.7), encoded by MCUP_RS02735.

Genes: MCUP_RS07915, MetaCyc_GHTI_1466_MONOMER, MetaCyc_GHTI_1704_MONOMER, MetaCyc_GHTI_1716_MONOMER, MetaCyc_GHTI_1717_MONOMER, MCUP_RS02735

Subsystem: Aminobenzoate degradation